N-Glycan biosynthesis in Actinoplanes sp. (strain ATCC 31044 / CBS 674.73 / SE50/110)
Subsystem of Path2Models BMID000000142393, a genome-scale metabolic model of Actinoplanes sp. (strain ATCC 31044 / CBS 674.73 / SE50/110). It holds 1 reaction and 2 genes.
The model assigns no subsystems; reactions are grouped by the KEGG pathway of their KEGG reaction, so a group may be only a fragment of its pathway. Arrows are two-way because the pipeline did not curate directions.

- H(+) + GDP-alpha-D-mannose + Dolichyl phosphate <=> Dolichyl phosphate D-mannose + GDP(2-) in the intracellular. GDPmannose:dolichyl-phosphate O-beta-D-mannosyltransferase (EC 2.4.1.83), encoded by ACPL_2798 or ACPL_6115.